A KEGG organism pathway
Organism: Bordetella bronchiseptica 253 (Prokaryotes > Bacteria > Betaproteobacteria > Bordetella)
Genes are placed on KEGG's reference pathway by orthology. The organism may not use every step.

Reaction sequence 1:
1) UDP => dUDP. dUDP + Thioredoxin disulfide + H2O <=> Thioredoxin + UDP (R02018, EC 1.17.4.1). Catalysed by ribonucleoside-diphosphate reductase alpha chain: nrdA (BN112_4046); ribonucleoside-diphosphate reductase beta chain: nrdB (BN112_4045).
2) dUDP <=> dUTP. ATP + dUDP <=> ADP + dUTP (R02331, EC 2.7.4.6). Catalysed by nucleoside-diphosphate kinase: ndk (BN112_0981).
3) dUTP => dUMP. dUTP + H2O <=> dUMP + Diphosphate (R02100, EC 3.6.1.23). Catalysed by dUTP diphosphatase: dut (BN112_1353).
4) dUMP => dTMP. dUMP + 5,10-Methylenetetrahydrofolate <=> Dihydrofolate + dTMP (R02101, EC 2.1.1.45). Catalysed by thymidylate synthase: BN112_2570.
5) dTMP => dTDP. ATP + dTMP <=> ADP + dTDP (R02094, EC 2.7.4.9). Catalysed by dTMP kinase: tmk (BN112_0453).
6) dTDP <=> dTTP. ATP + dTDP <=> ADP + dTTP (R02093, EC 2.7.4.6). Catalysed by nucleoside-diphosphate kinase: ndk.

Reaction sequence 2:
1) UMP <=> UDP. ATP + UMP <=> ADP + UDP (R00158, EC 2.7.4.22). Catalysed by uridylate kinase: pyrH (BN112_0423).
2) UDP <=> UTP. ATP + UDP <=> ADP + UTP (R00156, EC 2.7.4.6). Catalysed by nucleoside-diphosphate kinase: ndk.
3) UTP => CTP. ATP + UTP + Ammonia <=> ADP + Orthophosphate + CTP (R00571, EC 6.3.4.2). Catalysed by CTP synthase: pyrG (BN112_4709). Alternatively: ATP + UTP + L-Glutamine + H2O <=> ADP + Orthophosphate + CTP + L-Glutamate (R00573, EC 6.3.4.2). Catalysed by CTP synthase: pyrG.
4) CTP <=> CDP. ATP + CDP <=> ADP + CTP (R00570, EC 2.7.4.6). Catalysed by nucleoside-diphosphate kinase: ndk.

Reaction sequence 3:
1) ADP => dADP. dADP + Thioredoxin disulfide + H2O <=> Thioredoxin + ADP (R02017, EC 1.17.4.1). Catalysed by ribonucleoside-diphosphate reductase alpha chain: nrdA; ribonucleoside-diphosphate reductase beta chain: nrdB.
2) dADP => dATP. ATP + dADP <=> ADP + dATP (R01137, EC 2.7.4.6). Catalysed by nucleoside-diphosphate kinase: ndk.
3) New starting compound: GDP => dGDP. dGDP + Thioredoxin disulfide + H2O <=> GDP + Thioredoxin (R02019, EC 1.17.4.1). Catalysed by ribonucleoside-diphosphate reductase alpha chain: nrdA; ribonucleoside-diphosphate reductase beta chain: nrdB.
4) dGDP => dGTP. ATP + dGDP <=> ADP + dGTP (R01857, EC 2.7.4.6). Catalysed by nucleoside-diphosphate kinase: ndk.
5) New starting compound: CDP => dCDP. dCDP + Thioredoxin disulfide + H2O <=> Thioredoxin + CDP (R02024, EC 1.17.4.1). Catalysed by ribonucleoside-diphosphate reductase alpha chain: nrdA; ribonucleoside-diphosphate reductase beta chain: nrdB.
6) dCDP <=> dCTP. ATP + dCDP <=> ADP + dCTP (R02326, EC 2.7.4.6). Catalysed by nucleoside-diphosphate kinase: ndk.
7) New starting compound: UDP => dUDP. Reaction R02018 (nrdA, nrdB), as in step 1 of reaction sequence 1.
8) dUDP <=> dUTP. Reaction R02331 (ndk), as in step 2 of reaction sequence 1.

Reaction sequence 4:
1) L-Glutamine => Carbamoyl phosphate. 2 ATP + L-Glutamine + HCO3- + H2O <=> 2 ADP + Orthophosphate + L-Glutamate + Carbamoyl phosphate (R00575, EC 6.3.5.5). Catalysed by carbamoyl-phosphate synthase large subunit: carB (BN112_2012); carbamoyl-phosphate synthase small subunit: carA (BN112_2013).
2) Carbamoyl phosphate => N-Carbamoyl-L-aspartate. Carbamoyl phosphate + L-Aspartate <=> Orthophosphate + N-Carbamoyl-L-aspartate (R01397, EC 2.1.3.2). Catalysed by aspartate carbamoyltransferase catalytic subunit: pyrB (BN112_1457), pyrB (BN112_4019).
3) N-Carbamoyl-L-aspartate <=> (S)-Dihydroorotate. (S)-Dihydroorotate + H2O <=> N-Carbamoyl-L-aspartate (R01993, EC 3.5.2.3). Catalysed by dihydroorotase: pyrC (BN112_4207), pyrC (BN112_4020).
4) (S)-Dihydroorotate <=> Orotate. (S)-Dihydroorotate + Quinone <=> Orotate + Hydroquinone (R01868, EC 1.3.5.2). Catalysed by dihydroorotate dehydrogenase: pyrD (BN112_4428).
5) Orotate + 5-Phospho-alpha-D-ribose 1-diphosphate <=> Orotidine 5'-phosphate. Orotidine 5'-phosphate + Diphosphate <=> Orotate + 5-Phospho-alpha-D-ribose 1-diphosphate (R01870, EC 2.4.2.10). Catalysed by orotate phosphoribosyltransferase: pyrE (BN112_3889).
6) Orotidine 5'-phosphate => UMP. Orotidine 5'-phosphate <=> UMP + CO2 (R00965, EC 4.1.1.23). Catalysed by orotidine-5'-phosphate decarboxylase: pyrF (BN112_2486).

Reaction sequence 5 (genes listed for only part of it):
1) Uracil <=> 5,6-Dihydrouracil. Reaction R00978 or R00977. No gene is listed for this step.
2) 5,6-Dihydrouracil <=> 3-Ureidopropionate. 5,6-Dihydrouracil + H2O <=> 3-Ureidopropionate (R02269, EC 3.5.2.2). Catalysed by dihydropyrimidinase: BN112_2116.
3) 3-Ureidopropionate => beta-Alanine. 3-Ureidopropionate + H2O <=> beta-Alanine + CO2 + Ammonia (R00905, EC 3.5.1.6). Catalysed by beta-ureidopropionase / N-carbamoyl-L-amino-acid hydrolase: amaB (BN112_2742), amaB (BN112_0464), BN112_1930, BN112_1638, amaB (BN112_0257), BN112_3692.
4) New starting compound: Thymine <=> (R)-5,6-Dihydrothymine. Reaction R01415 or R11026. No gene is listed for this step.
5) (R)-5,6-Dihydrothymine <=> (R)-3-Ureidoisobutyrate. (R)-5,6-Dihydrothymine + H2O <=> (R)-3-Ureidoisobutyrate (R03055, EC 3.5.2.2). Catalysed by dihydropyrimidinase: BN112_2116.
6) (R)-3-Ureidoisobutyrate => (R)-3-Amino-2-methylpropanoate. (R)-3-Ureidoisobutyrate + H2O <=> (R)-3-Amino-2-methylpropanoate + CO2 + Ammonia (R04666, EC 3.5.1.6). Catalysed by beta-ureidopropionase / N-carbamoyl-L-amino-acid hydrolase: amaB, BN112_1930, BN112_1638, BN112_3692.

Reaction sequence 6 (genes listed for only part of it):
1) Uracil => (Z)-3-Ureidoacrylate peracid. Reaction R09936. No gene is listed for this step.
2) (Z)-3-Ureidoacrylate peracid => (Z)-3-Peroxyaminoacrylate. (Z)-3-Ureidoacrylate peracid + H2O <=> (Z)-3-Peroxyaminoacrylate + Carbamate (R09947, EC 3.5.1.110). Catalysed by ureidoacrylate peracid hydrolase: BN112_4057, BN112_2719.
3) (Z)-3-Peroxyaminoacrylate <=> Aminoacrylate (R09982). Catalysed by aminoacrylate peracid reductase: BN112_1755.
4) Aminoacrylate => 3-Oxopropanoate. Aminoacrylate + H2O <=> 3-Oxopropanoate + Ammonia (R09983, EC 3.5.1.-). Catalysed by aminoacrylate hydrolase: bioH (BN112_1769).
5) 3-Oxopropanoate => 3-Hydroxypropanoate. 3-Hydroxypropanoate + NADP+ <=> 3-Oxopropanoate + NADPH + H+ (R09289, EC 1.1.1.-). Catalysed by 3-hydroxypropanoate dehydrogenase: BN112_1054.

Further reactions:
Uracil => UMP. UMP + Diphosphate <=> Uracil + 5-Phospho-alpha-D-ribose 1-diphosphate (R00966, EC 2.4.2.9). Catalysed by uracil phosphoribosyltransferase: uraP (BN112_2094).
UMP => Uridine. UMP + H2O <=> Uridine + Orthophosphate (R00963, EC 3.1.3.5). Catalysed by 5'-nucleotidase: BN112_2980; 5'/3'-nucleotidase: surE (BN112_0822).
dUMP => dUDP. ATP + dUMP <=> ADP + dUDP (R02098, EC 2.7.4.9). Catalysed by dTMP kinase: tmk.
dUMP => Deoxyuridine. dUMP + H2O <=> Deoxyuridine + Orthophosphate (R02102, EC 3.1.3.5). Catalysed by 5'-nucleotidase: BN112_2980; 5'/3'-nucleotidase: surE.
dTMP => Thymidine. dTMP + H2O <=> Thymidine + Orthophosphate (R01569, EC 3.1.3.5). Catalysed by 5'-nucleotidase: BN112_2980; 5'/3'-nucleotidase: surE.
dTTP => dTMP. dTTP + H2O <=> dTMP + Diphosphate (R11323, EC 3.6.1.-). Catalysed by nucleoside triphosphate pyrophosphatase: BN112_1650.
Ureidoacrylate => Aminoacrylate + Carbamate. Ureidoacrylate + H2O <=> Aminoacrylate + Carbamate (R09980, EC 3.5.1.110). Catalysed by ureidoacrylate peracid hydrolase: BN112_4057, BN112_2719.
UTP => UMP. UTP + H2O <=> UMP + Diphosphate (R00662, EC 3.6.1.-). Catalysed by nucleoside triphosphate pyrophosphatase: BN112_1650.
CTP => CMP. CTP + H2O <=> CMP + Diphosphate (R00515, EC 3.6.1.-). Catalysed by nucleoside triphosphate pyrophosphatase: BN112_1650.
CMP => Cytidine. CMP + H2O <=> Cytidine + Orthophosphate (R00511, EC 3.1.3.5). Catalysed by 5'-nucleotidase: BN112_2980; 5'/3'-nucleotidase: surE.
CMP <=> CDP. ATP + CMP <=> ADP + CDP (R00512, EC 2.7.4.25). Catalysed by CMP/dCMP kinase: cmk (BN112_1272).
dCMP => Deoxycytidine. dCMP + H2O <=> Deoxycytidine + Orthophosphate (R01664, EC 3.1.3.5). Catalysed by 5'-nucleotidase: BN112_2980; 5'/3'-nucleotidase: surE.
dCMP <=> dCDP. ATP + dCMP <=> ADP + dCDP (R01665, EC 2.7.4.25). Catalysed by CMP/dCMP kinase: cmk.
2'-Deoxy-5-hydroxymethylcytidine-5'-diphosphate => 2'-Deoxy-5-hydroxymethylcytidine-5'-triphosphate. 2'-Deoxy-5-hydroxymethylcytidine-5'-diphosphate + ATP <=> 2'-Deoxy-5-hydroxymethylcytidine-5'-triphosphate + ADP (R00139, EC 2.7.4.6). Catalysed by nucleoside-diphosphate kinase: ndk.
dCTP => dUTP. dCTP + H2O <=> dUTP + Ammonia (R02325, EC 3.5.4.13). Catalysed by dCTP deaminase: paxA (BN112_2597).
3'-UMP => Uridine. 3'-UMP + H2O <=> Uridine + Orthophosphate (R01877, EC 3.1.3.6). Catalysed by 5'/3'-nucleotidase: surE.
3'-CMP => Cytidine. 3'-CMP + H2O <=> Cytidine + Orthophosphate (R02370, EC 3.1.3.6). Catalysed by 5'/3'-nucleotidase: surE.

This pathway is Pyrimidine metabolism - Bordetella bronchiseptica 253.
KEGG pathway bbh00240
Class: Metabolism > Nucleotide metabolism

Modules complete in this genome:
Pyrimidine ribonucleotide biosynthesis, UMP => UDP/UTP,CDP/CTP (M00052)
Deoxyribonucleotide biosynthesis, ADP/GDP/CDP/UDP => dATP/dGTP/dCTP/dUTP (M00053)
Pyrimidine deoxyribonucleotide biosynthesis, UDP => dTTP (M00938)
